Benzoate degradation in an organism or community that the file does not name
Subsystem of iATCC19606 (hzauzqy/Exogenous-Nutrients), a genome-scale metabolic model of an organism or community that the file does not name. It holds 14 reactions and 38 genes.

1. 4-hydroxybenzoate,NADPH:oxygen oxidoreductase (3-hydroxylating) (R01298), EC 1.14.13.2, 1.14.13.33
   NADPH + Oxygen + 4-Hydroxybenzoate + H+ → 3,4-Dihydroxybenzoate + NADP+ + H2O  (cytoplasm)
   Genes: COBRAProtein301

2. Protocatechuate:oxygen 3,4-oxidoreductase (decyclizing) (R01631), EC 1.13.11.3
   3,4-Dihydroxybenzoate + Oxygen → H+ + 3-Carboxy-cis,cis-muconate  (cytoplasm)
   Genes: COBRAProtein346 and COBRAProtein347

3. 2-Carboxy-2,5-dihydro-5-oxofuran-2-acetate lyase (decyclizing) (R03307), EC 5.5.1.2
   2-Carboxy-2,5-dihydro-5-oxofuran-2-acetate ⇌ 3-Carboxy-cis,cis-muconate  (cytoplasm)
   Genes: COBRAProtein535

4. (S)-3-Hydroxybutanoyl-CoA:NADP+ oxidoreductase (R01976), EC 1.1.1.157
   NADP+ + (S)-3-Hydroxybutanoyl-CoA ⇌ NADPH + Acetoacetyl-CoA + H+  (cytoplasm)
   Genes: COBRAProtein392 or COBRAProtein391

5. (S)-3-hydroxybutanoyl-CoA hydro-lyase (R03026), EC 4.2.1.17
   (S)-3-Hydroxybutanoyl-CoA ⇌ Crotonoyl-CoA + H2O  (cytoplasm)
   Genes: COBRAProtein504 or COBRAProtein505 or COBRAProtein506 or COBRAProtein512 or COBRAProtein511 or COBRAProtein510 or COBRAProtein509 or COBRAProtein508 or COBRAProtein507 or COBRAProtein500 or COBRAProtein501 or COBRAProtein388 or COBRAProtein502 or COBRAProtein503

6. 4-Carboxymuconolactone carboxy-lyase (R03470), EC 4.1.1.44
   2-Carboxy-2,5-dihydro-5-oxofuran-2-acetate → CO2 + 2-Oxo-2,3-dihydrofuran-5-acetate  (cytoplasm)
   Genes: COBRAProtein544 and COBRAProtein545 and COBRAProtein546

7. 4-carboxymethylbut-3-en-4-olide enol-lactonohydrolase (R02991), EC 3.1.1.24
   H2O + 2-Oxo-2,3-dihydrofuran-5-acetate ⇌ 3-Oxoadipate  (cytoplasm)
   Genes: COBRAProtein497 and COBRAProtein498

8. Succinyl-CoA:3-oxoadipate CoA-transferase (R02990), EC 2.8.3.6
   Succinyl-CoA + 3-Oxoadipate ⇌ Succinate + 3-Oxoadipyl-CoA  (cytoplasm)
   Genes: COBRAProtein491 and COBRAProtein492 and COBRAProtein493 and COBRAProtein494 and COBRAProtein495 and COBRAProtein496

9. (S)-5-oxo-2,5-dihydrofuran-2-acetate delta3-delat2-isomerase (R06990), EC 5.3.3.4
   (S)-5-Oxo-2,5-dihydrofuran-2-acetate ⇌ 2-Oxo-2,3-dihydrofuran-5-acetate  (cytoplasm)
   Genes: COBRAProtein703

10. Benzoate + NADH + H+ + Oxygen REVERSIBLE_RXN_SIGN (1R,6S)-1,6-Dihydroxycyclohexa-2,4-diene-1-carboxylate + NAD+ Benzoate + NADH + H+ + Oxygen (R05621), EC 1.14.12.10
   NADH + Oxygen + Benzoate + H+ → NAD+ + (1R,6S)-1,6-Dihydroxycyclohexa-2,4-diene-1-carboxylate  (cytoplasm)
   Genes: COBRAProtein672 and COBRAProtein673 and COBRAProtein674

11. (1R,6S)-1,6-dihydroxycyclohexa-2,4-diene-1-carboxylate:NAD+ oxidoreductase (decarboxylating) (R00813), EC 1.3.1.25
   NAD+ + (1R,6S)-1,6-Dihydroxycyclohexa-2,4-diene-1-carboxylate ⇌ Catechol + NADH + CO2 + H+  (cytoplasm)
   Genes: COBRAProtein209

12. Catechol:oxygen 1,2-oxidoreductase(decyclizing) (R00817), EC 1.13.11.1
   Catechol + Oxygen → 2 H+ + cis,cis-Muconate  (cytoplasm)
   Genes: COBRAProtein210

13. 2,5-Dihydro-5-oxofuran-2-acetate lyase (decyclizing) (R06989), EC 5.5.1.1
   cis,cis-Muconate ⇌ (S)-5-Oxo-2,5-dihydrofuran-2-acetate  (cytoplasm)
   Genes: COBRAProtein675

14. Benzoate + NADPH + H+ + Oxygen REVERSIBLE_RXN_SIGN (1R,6S)-1,6-Dihydroxycyclohexa-2,4-diene-1-carboxylate + NADP+ Benzoate + NADPH + H+ + Oxygen (R05622), EC 1.14.12.10
   NADPH + Oxygen + Benzoate + H+ → NADP+ + (1R,6S)-1,6-Dihydroxycyclohexa-2,4-diene-1-carboxylate  (cytoplasm)
   Genes: COBRAProtein672 and COBRAProtein673 and COBRAProtein674

Genes: COBRAProtein209, COBRAProtein210, COBRAProtein301, COBRAProtein346, COBRAProtein347, COBRAProtein392, COBRAProtein391, COBRAProtein491, COBRAProtein492, COBRAProtein493, COBRAProtein494, COBRAProtein495, COBRAProtein496, COBRAProtein497, COBRAProtein498, COBRAProtein504, COBRAProtein505, COBRAProtein506, COBRAProtein512, COBRAProtein511, COBRAProtein510, COBRAProtein509, COBRAProtein508, COBRAProtein507, COBRAProtein500, COBRAProtein501, COBRAProtein388, COBRAProtein502, COBRAProtein503, COBRAProtein535, COBRAProtein544, COBRAProtein545, COBRAProtein546, COBRAProtein672, COBRAProtein673, COBRAProtein674, COBRAProtein675, COBRAProtein703